Generated by homology with MetaCyc database (JunGeng/Microbiota-D3): sucrose degradation II (sucrose synthase)
Organism: Clostridium sp.
3 reactions and 3 genes.

- ATP + beta-D-fructofuranose => ADP + beta-D-fructofuranose 6-phosphate + H+ in the system. fructokinase;ATP:D-fructose 6-phosphotransferase;manno(fructo)kinase (EC 2.7.1.4), encoded by WP_008402273.1.
- D-glucose-6-phosphate <=> beta-D-fructofuranose 6-phosphate in the system. phosphohexose isomerase;phosphoglucose isomerase;glucose-6-phosphate isomerase;Glucose-6-phosphate isomerase;glucose 6-phosphate isomerase (EC 5.3.1.9), encoded by WP_008402430.1.
- alpha-D-glucopyranose 1-phosphate <=> D-glucose-6-phosphate in the system. phosphoglucomutase;alpha-phosphoglucomutase (EC 5.4.2.2), encoded by WP_044944489.1.